Result_Synechocystis_iJN678 (ankueken/SCC): Aminosugars metabolism
Organism: Synechocystis sp. PCC 6803
6 reactions and 5 genes.

1. glucosamine-1-phosphate N-acetyltransferase (G1PACT), EC 2.3.1.157
   Acetyl-CoA + D-Glucosamine 1-phosphate -> H+ + CoA + N-Acetyl-D-glucosamine 1-phosphate  (cytosol)
   Genes: sll0899

2. UDP-N-acetylglucosamine diphosphorylase (UAGDP), EC 2.7.7.23
   H+ + UTP + N-Acetyl-D-glucosamine 1-phosphate -> Diphosphate + UDP-N-acetyl-D-glucosamine  (cytosol)
   Genes: sll0899

3. UDP-N-acetylglucosamine 1-carboxyvinyltransferase (UAGCVT), EC 2.5.1.7
   Phosphoenolpyruvate + UDP-N-acetyl-D-glucosamine -> Phosphate + UDP-N-acetyl-3-O-(1-carboxyvinyl)-D-glucosamine  (cytosol)
   Genes: slr0017

4. UDP-N-acetylenolpyruvoylglucosamine reductase (UAPGR), EC 1.1.1.158
   H+ + NADPH + UDP-N-acetyl-3-O-(1-carboxyvinyl)-D-glucosamine -> NADP+ + UDP-N-acetylmuramate  (cytosol)
   Genes: slr1424

5. phosphoglucosamine mutase (PGAMT), EC 5.4.2.10
   D-Glucosamine 1-phosphate -> D-Glucosamine 6-phosphate  (cytosol)
   Genes: sll0726 or sll1758

6. phosphoglucosamine mutase (PGAMT_rev), EC 5.4.2.10
   D-Glucosamine 6-phosphate -> D-Glucosamine 1-phosphate  (cytosol)
   Genes: sll0726 or sll1758

Genes: sll0899, sll0726, sll1758, slr0017, slr1424